ammonia assimilation cycle III in Limosilactobacillus reuteri
Subsystem of I49 (AGStecher/OMM12-Resource), a genome-scale metabolic model of Limosilactobacillus reuteri. It holds 5 reactions and 2 genes.

1. D-Glutamine amidohydrolase, EC 3.5.1.38, 3.5.1.2
   H2O + D-Glutamine → NH3 + D-Glutamate  (cytosol)
   Genes: QQR15451_1

2. glutamine synthetase, putative, EC 6.3.1.2
   ATP + NH3 + Undecaprenyl-diphospho-N-acetylmuramoyl-(N-acetylglucosamine)-L-alanyl-D-glutamyl-L-lysyl-D-alanyl-D-alanine → Phosphate + H+ + ADP + Undecaprenyl-diphospho-N-acetylmuramoyl-(N-acetylglucosamine)-L-alanyl-D-glutaminyl-L-lysyl-D-alanyl-D-alanine  (cytosol)
   Genes: QQR14492_1

3. glutamine synthetase, putative, EC 6.3.1.2
   ATP + NH3 + Undecaprenyl-diphospho-N-acetylmuramoyl--N-acetylglucosamine-L-ala-D-glu-meso-2-6-diaminopimeloyl-D-ala-D-ala → Phosphate + H+ + ADP + Undecaprenyl-diphospho-N-acetylmuramoyl-(N-acetylglucosamine)-L-alanyl-D-glutaminyl-meso-2,6-diaminopimeloyl-D-alanyl-D-alanine  (cytosol)
   Genes: QQR14492_1

4. L-Glutamate:ammonia ligase (ADP-forming), EC 6.3.1.2
   ATP + L-Glutamate + NH3 → Phosphate + H+ + ADP + L-Glutamine  (cytosol)
   Genes: QQR14492_1

5. L-Glutamine amidohydrolase, EC 3.5.1.38, 3.5.1.2
   H2O + L-Glutamine → L-Glutamate + NH3  (cytosol)
   Genes: QQR15451_1

Genes: QQR14492_1, QQR15451_1